Phenylpropanoid biosynthesis in Neisseria mucosa
Subsystem of 488.146 (emmamglass/PATHGENN), a genome-scale metabolic model of Neisseria mucosa. It holds 4 reactions and 4 genes.
The model file names no subsystems; reactions are grouped by the subsystem or pathway that their identifiers have in BiGG, VMH, KEGG or MetaCyc, so a group may be only a fragment of its pathway.
Identifiers like nfv:FAH67_08435 are KEGG genes, often of other species, which seem to stand in for this genome's matching genes.

1. phenylacrylic acid decarboxylase, EC 4.1.1.-
   4-Coumarate + H+ → 4-Vinylphenol + CO2  (cytosol)
   Genes: nfv:FAH67_08435

2. rxn02415, EC 4.1.1.-
   Caffeate + H+ → 3,4-Dihydroxystyrene + CO2  (cytosol)
   Genes: nfv:FAH67_08435

3. Beta-D-Glucosyl-2-Coumarinate Glucohydrolase, EC 3.2.1.21
   beta-D-Glucosyl-2-coumarinate + H2O ⇌ 2-Coumarinate + beta-D-Glucose  (cytosol)
   Genes: lxy:O159_27230 or noa:BKM31_32915

4. S-Adenosyl-L-Methionine:Caffeoyl-Coa 3-O-Methyltransferase, EC 2.1.1.104
   5-Hydroxyferuloyl-CoA + S-Adenosyl-L-methionine ⇌ Sinapoyl-CoA + S-Adenosyl-homocysteine + H+  (cytosol)
   Genes: npu:Npun_R3683

Genes: nfv:FAH67_08435, lxy:O159_27230, noa:BKM31_32915, npu:Npun_R3683